De Novo Triacylglycerol Biosynthesis TG(10:0/i-22:0/19:0) (SMP0159043)

Organism: Bos taurus
Category: Metabolite Pathway / Metabolic
Propagated by homology from SMP0032359

Reactions among these elements
1. Dihydroxyacetone phosphate + NADH => Glycerol 3-phosphate + NAD; enzyme: Glycerol-3-phosphate dehydrogenase [NAD(+)], cytoplasmic (GPD1)
2. Decanoyl-CoA + Glycerol 3-phosphate => Coenzyme A + LysoPA(10:0/0:0); enzyme: Glycerol-3-phosphate acyltransferase (GNPAT), glycerol-3-phosphate acyltransferase
3. LysoPA(10:0/0:0) + Isodocosanoyl-CoA => Coenzyme A + PA(10:0/i-22:0); enzyme: 1-Acyl-sn-glycerol-3-phosphate acyltransferase (AGPAT1)
4. PA(10:0/i-22:0) + Water => DG(10:0/i-22:0/0:0) + Phosphate; enzyme: Phosphatidate phosphatase
5. DG(10:0/i-22:0/0:0) + Nonadecanoyl-CoA => TG(10:0/i-22:0/19:0) + Coenzyme A; enzyme: Diacylglycerol O-acyltransferase

Proteins
Glycerol-3-phosphate dehydrogenase [NAD(+)], cytoplasmic (GPD1, Q5EA88)

Metabolites
Coenzyme A; Decanoyl-CoA; DG(10:0/i-22:0/0:0); Dihydroxyacetone phosphate; Glycerol 3-phosphate; Hydrogen Ion; Isodocosanoyl-CoA; LysoPA(10:0/0:0); NAD; NADH; Nonadecanoyl-CoA; PA(10:0/i-22:0); Phosphate; TG(10:0/i-22:0/19:0); Water

Summary
A triglyceride (TG, triacylglycerol, TAG, or triacylglyceride) is an ester derived from glycerol and three fatty acids. Triglycerides are the main constituents of body fat in humans and other animals, as well as vegetable fat. They are also present in the blood to enable the bidirectional transference of adipose fat and blood glucose from the liver, and are a major component of human skin oils. (Wikipedia) De novo biosynthesis of triglycerides is also known as the phosphatidic acid pathway, and it is mainly associated with the liver and adipose tissue. All membrane-localized enzymes are coloured dark green in the image. First, dihydroxyacetone phosphate (or glycerone phosphate) from glycolysis is used by the cytosolic enzyme glycerol-3-phosphate dehydrogenase [NAD(+)] to synthesize sn-glycerol 3-phosphate. Second, the mitochondrial outer membrane enzyme glycerol-3-phosphate acyltransferase esterifies an acyl-group to the sn-1 position of sn-glycerol 3-phosphate to form 1-acyl-sn-glycerol 3-phosphate (lysophosphatidic acid or LPA). The next three steps are localized to the endoplasmic reticulum membrane. The enzyme 1-acyl-sn-glycerol-3-phosphate acyltransferase converts LPA into phosphatidic acid (1,2-diacyl-sn-glycerol 3-phosphate) by esterifying an acyl-group to the sn-2 position of the glycerol backbone. Next, magnesium-dependent phosphatidate phosphatase catalyzes the conversion of phosphatidic acid into diacylglycerol. Last, the enzyme diacylglycerol O-acyltransferase synthesizes triacylglycerol from diacylglycerol and a fatty acyl-CoA.

References
PMID 16305752, PMID 16276094, PMID 11860120, PMID 19393038, PMID 11827942, PMID 12077321